filtered-Reactions.tbl (DriesClose/Validation-PaRMMoSaHN): trehalose degradation V
Organism: an organism or community that the file does not name
8 reactions and 3 genes.

reaction | equation | compartment | EC | gene rule | PMID
ATP:D-glucose 6-phosphotransferase | ATP + D-Glucose => H+ + ADP + D-glucose-6-phosphate | cytosol | 2.7.1.1, 2.7.1.2 | EGBHEG_06615 | -
alpha-D-Glucose 1-phosphate 1,6-phosphomutase | Glucose-1-phosphate <=> D-glucose-6-phosphate | cytosol | 5.4.2.2, 2.7.5.1 | EGBHEG_23970 | -
D-Ribose 1,5-phosphomutase | Ribose 1-phosphate <=> ribose-5-phosphate | cytosol | 5.4.2.7, 2.7.5.6 | EGBHEG_16090 or EGBHEG_23970 | -
ATP:beta-D-glucose 6-phosphotransferase | beta-D-Glucose + ATP => H+ + ADP + beta-D-Glucose 6-phosphate | cytosol | 2.7.1.1, 2.7.1.2 | EGBHEG_06615 | -
alpha-D-glucose 1,6-phosphomutase | Glucose-1-phosphate <=> beta-D-Glucose 6-phosphate | cytosol | 5.4.2.2, 2.7.5.1 | EGBHEG_23970 | -
alpha-D-Hexose 1-phosphate 1,6-phosphomutase | alpha-D-Hexose 1-phosphate <=> alpha-D-Hexose 6-phosphate | cytosol | 5.4.2.2, 2.7.5.1 | EGBHEG_23970 | -
D-Ribose 1,5-phosphomutase | Ribose 1-phosphate <=> alpha-D-Ribose 5-phosphate | cytosol | 5.4.2.7, 2.7.5.6 | EGBHEG_16090 or EGBHEG_23970 | -
ATP:alpha-D-glucose 6-phosphotransferase | ATP + ALPHA-D-GLUCOSE => H+ + ADP + 6-O-phosphonato-alpha-D-glucopyranose | cytosol | 2.7.1.1, 2.7.1.2 | EGBHEG_06615 | -